# Biosynthesis of amino acids - Radiobacillus deserti
KEGG pathway aqt01230
Organism: Radiobacillus deserti (Prokaryotes > Bacteria > Bacilli > Radiobacillus)
The steps and any description are KEGG's general ones. This genome's genes are matched to them by orthology.
Class: Pathway map

This map presents a modular architecture of the biosynthesis pathways of twenty amino acids, which may be viewed as consisting of the core part and its extensions. The core part is the KEGG module for conversion of three-carbon compounds from glyceraldehyde-3P to pyruvate, together with the pathways around serine and glycine. This KEGG module is the most conserved one in the KEGG MODULE database and is found in almost all the completely sequenced genomes. The extensions are the pathways containing the reaction modules RM001, RM033, RM032, and RM002 for biosynthesis of branched-chain amino acids (left) and basic amino acids (bottom), and the pathways for biosynthesis of histidine and aromatic amino acids (top right). It is interesting to note that the so-called essential amino acids that cannot be synthesized in human and other organisms generally appear in these extensions. Furthermore, the bottom extension of basic amino acids appears to be most divergent containing multiple pathways for lysine biosynthesis and multiple gene sets for arginine biosynthesis.

## Valine/isoleucine biosynthesis, pyruvate => valine / 2-oxobutanoate => isoleucine (module M00019, complete in this genome)
Step 1: Pyruvate => (S)-2-Acetolactate. (S)-2-Acetolactate + CO2 <=> 2 Pyruvate (R00226, EC 2.2.1.6). Catalysed by acetolactate synthase I/II/III large subunit: FN924_04310, ilvB (FN924_07335); acetolactate synthase I/III small subunit: ilvN (FN924_07330).
Step 2: (S)-2-Acetolactate <=> 3-Hydroxy-3-methyl-2-oxobutanoic acid (R05071, EC 1.1.1.86). Catalysed by ketol-acid reductoisomerase: ilvC (FN924_07325).
Step 3: 3-Hydroxy-3-methyl-2-oxobutanoic acid => (R)-2,3-Dihydroxy-3-methylbutanoate. (R)-2,3-Dihydroxy-3-methylbutanoate + NADP+ <=> 3-Hydroxy-3-methyl-2-oxobutanoic acid + NADPH + H+ (R04440, EC 1.1.1.86). Catalysed by ketol-acid reductoisomerase: ilvC.
  Alternative to steps 2-3: (S)-2-Acetolactate => (R)-2,3-Dihydroxy-3-methylbutanoate. (R)-2,3-Dihydroxy-3-methylbutanoate + NADP+ <=> (S)-2-Acetolactate + NADPH + H+ (R04439, EC 1.1.1.86). Catalysed by ketol-acid reductoisomerase: ilvC.
Step 4: (R)-2,3-Dihydroxy-3-methylbutanoate => 3-Methyl-2-oxobutanoic acid. (R)-2,3-Dihydroxy-3-methylbutanoate <=> 3-Methyl-2-oxobutanoic acid + H2O (R04441, EC 4.2.1.9). Catalysed by dihydroxy-acid dehydratase: ilvD (FN924_07340).
Step 5: 3-Methyl-2-oxobutanoic acid <=> L-Valine. L-Valine + 2-Oxoglutarate <=> 3-Methyl-2-oxobutanoic acid + L-Glutamate (R01214, EC 2.6.1.42). Catalysed by branched-chain amino acid aminotransferase: ilvE (FN924_07345), FN924_09140.
Step 6: New starting compound: 2-Oxobutanoate => (S)-2-Aceto-2-hydroxybutanoate. Pyruvate + 2-Oxobutanoate <=> (S)-2-Aceto-2-hydroxybutanoate + CO2 (R08648, EC 2.2.1.6). Catalysed by acetolactate synthase I/II/III large subunit: FN924_04310, ilvB; acetolactate synthase I/III small subunit: ilvN.
Step 7: (S)-2-Aceto-2-hydroxybutanoate <=> (R)-3-Hydroxy-3-methyl-2-oxopentanoate (R05069, EC 1.1.1.86). Catalysed by ketol-acid reductoisomerase: ilvC.
Step 8: (R)-3-Hydroxy-3-methyl-2-oxopentanoate => (R)-2,3-Dihydroxy-3-methylpentanoate. (R)-2,3-Dihydroxy-3-methylpentanoate + NADP+ <=> (R)-3-Hydroxy-3-methyl-2-oxopentanoate + NADPH + H+ (R05068, EC 1.1.1.86). Catalysed by ketol-acid reductoisomerase: ilvC.
Step 9: (R)-2,3-Dihydroxy-3-methylpentanoate => (S)-3-Methyl-2-oxopentanoic acid. (R)-2,3-Dihydroxy-3-methylpentanoate <=> (S)-3-Methyl-2-oxopentanoic acid + H2O (R05070, EC 4.2.1.9). Catalysed by dihydroxy-acid dehydratase: ilvD.
Step 10: (S)-3-Methyl-2-oxopentanoic acid <=> L-Isoleucine. L-Isoleucine + 2-Oxoglutarate <=> (S)-3-Methyl-2-oxopentanoic acid + L-Glutamate (R02199, EC 2.6.1.42). Catalysed by branched-chain amino acid aminotransferase: ilvE, FN924_09140.

## Lysine biosynthesis, acetyl-DAP pathway, aspartate => lysine (module M00525, complete in this genome)
Step 1: L-Aspartate => 4-Phospho-L-aspartate. ATP + L-Aspartate <=> ADP + 4-Phospho-L-aspartate (R00480, EC 2.7.2.4). Catalysed by aspartate kinase: dapG (FN924_08615), FN924_10345.
Step 2: 4-Phospho-L-aspartate => L-Aspartate 4-semialdehyde. L-Aspartate 4-semialdehyde + Orthophosphate + NADP+ <=> 4-Phospho-L-aspartate + NADPH + H+ (R02291, EC 1.2.1.11). Catalysed by aspartate-semialdehyde dehydrogenase: asd (FN924_08610).
Step 3: L-Aspartate 4-semialdehyde => (2S,4S)-4-Hydroxy-2,3,4,5-tetrahydrodipicolinate. L-Aspartate 4-semialdehyde + Pyruvate <=> (2S,4S)-4-Hydroxy-2,3,4,5-tetrahydrodipicolinate + H2O (R10147, EC 4.3.3.7). Catalysed by 4-hydroxy-tetrahydrodipicolinate synthase: dapA (FN924_08620), dapA (FN924_09270).
Step 4: (2S,4S)-4-Hydroxy-2,3,4,5-tetrahydrodipicolinate => 2,3,4,5-Tetrahydrodipicolinate. 2,3,4,5-Tetrahydrodipicolinate + NAD+ + H2O <=> (2S,4S)-4-Hydroxy-2,3,4,5-tetrahydrodipicolinate + NADH + H+ (R04198, EC 1.17.1.8). Catalysed by 4-hydroxy-tetrahydrodipicolinate reductase: FN924_09760. Alternatively: 2,3,4,5-Tetrahydrodipicolinate + NADP+ + H2O <=> (2S,4S)-4-Hydroxy-2,3,4,5-tetrahydrodipicolinate + NADPH + H+ (R04199, EC 1.17.1.8). Catalysed by 4-hydroxy-tetrahydrodipicolinate reductase: FN924_09760.
Step 5: 2,3,4,5-Tetrahydrodipicolinate => N-Acetyl-L-2-amino-6-oxopimelate. 2,3,4,5-Tetrahydrodipicolinate + Acetyl-CoA + H2O <=> N-Acetyl-L-2-amino-6-oxopimelate + CoA (R04364, EC 2.3.1.89). Catalysed by tetrahydrodipicolinate N-acetyltransferase: dapD (FN924_07525).
Step 6: N-Acetyl-L-2-amino-6-oxopimelate => N6-Acetyl-LL-2,6-diaminoheptanedioate. N6-Acetyl-LL-2,6-diaminoheptanedioate + 2-Oxoglutarate <=> N-Acetyl-L-2-amino-6-oxopimelate + L-Glutamate (R04467, EC 2.6.1.-). Catalysed by aminotransferase: FN924_07485.
Step 7: N6-Acetyl-LL-2,6-diaminoheptanedioate => LL-2,6-Diaminoheptanedioate. N6-Acetyl-LL-2,6-diaminoheptanedioate + H2O <=> Acetate + LL-2,6-Diaminoheptanedioate (R02733, EC 3.5.1.47). Catalysed by N-acetyldiaminopimelate deacetylase: FN924_07530.
Step 8: LL-2,6-Diaminoheptanedioate <=> meso-2,6-Diaminoheptanedioate (R02735, EC 5.1.1.7). Catalysed by diaminopimelate epimerase: FN924_12705.
Step 9: meso-2,6-Diaminoheptanedioate => L-Lysine. meso-2,6-Diaminoheptanedioate <=> L-Lysine + CO2 (R00451, EC 4.1.1.20). Catalysed by diaminopimelate decarboxylase: lysA (FN924_10140).

## Histidine biosynthesis, PRPP => histidine (module M00026, complete in this genome)
Step 1: 5-Phospho-alpha-D-ribose 1-diphosphate => 1-(5-Phospho-D-ribosyl)-ATP. 1-(5-Phospho-D-ribosyl)-ATP + Diphosphate <=> ATP + 5-Phospho-alpha-D-ribose 1-diphosphate (R01071, EC 2.4.2.17). Catalysed by ATP phosphoribosyltransferase: FN924_09065; ATP phosphoribosyltransferase regulatory subunit: FN924_09060.
Step 2: 1-(5-Phospho-D-ribosyl)-ATP => Phosphoribosyl-AMP. 1-(5-Phospho-D-ribosyl)-ATP + H2O <=> Phosphoribosyl-AMP + Diphosphate (R04035, EC 3.6.1.31). Catalysed by phosphoribosyl-AMP cyclohydrolase / phosphoribosyl-ATP pyrophosphohydrolase: FN924_09095.
Step 3: Phosphoribosyl-AMP => 5-(5-Phospho-D-ribosylaminoformimino)-1-(5-phosphoribosyl)-imidazole-4-carboxamide. Phosphoribosyl-AMP + H2O <=> 5-(5-Phospho-D-ribosylaminoformimino)-1-(5-phosphoribosyl)-imidazole-4-carboxamide (R04037, EC 3.5.4.19). Catalysed by phosphoribosyl-AMP cyclohydrolase / phosphoribosyl-ATP pyrophosphohydrolase: FN924_09095.
Step 4: 5-(5-Phospho-D-ribosylaminoformimino)-1-(5-phosphoribosyl)-imidazole-4-carboxamide <=> N-(5'-Phospho-D-1'-ribulosylformimino)-5-amino-1-(5''-phospho-D-ribosyl)-4-imidazolecarboxamide (R04640, EC 5.3.1.16). Catalysed by phosphoribosylformimino-5-aminoimidazole carboxamide ribotide isomerase: hisA (FN924_09085).
Step 5: N-(5'-Phospho-D-1'-ribulosylformimino)-5-amino-1-(5''-phospho-D-ribosyl)-4-imidazolecarboxamide => D-erythro-1-(Imidazol-4-yl)glycerol 3-phosphate. N-(5'-Phospho-D-1'-ribulosylformimino)-5-amino-1-(5''-phospho-D-ribosyl)-4-imidazolecarboxamide + L-Glutamine <=> D-erythro-1-(Imidazol-4-yl)glycerol 3-phosphate + 1-(5'-Phosphoribosyl)-5-amino-4-imidazolecarboxamide + L-Glutamate (R04558, EC 4.3.2.10). Catalysed by imidazole glycerol-phosphate synthase subunit HisF: hisF (FN924_09090); imidazole glycerol-phosphate synthase subunit HisH: hisH (FN924_09080).
Step 6: D-erythro-1-(Imidazol-4-yl)glycerol 3-phosphate => 3-(Imidazol-4-yl)-2-oxopropyl phosphate. D-erythro-1-(Imidazol-4-yl)glycerol 3-phosphate <=> 3-(Imidazol-4-yl)-2-oxopropyl phosphate + H2O (R03457, EC 4.2.1.19). Catalysed by imidazoleglycerol-phosphate dehydratase: hisB (FN924_09075).
Step 7: 3-(Imidazol-4-yl)-2-oxopropyl phosphate => L-Histidinol phosphate. L-Histidinol phosphate + 2-Oxoglutarate <=> 3-(Imidazol-4-yl)-2-oxopropyl phosphate + L-Glutamate (R03243, EC 2.6.1.9). Catalysed by histidinol-phosphate aminotransferase: FN924_09835.
Step 8: L-Histidinol phosphate => L-Histidinol. L-Histidinol phosphate + H2O <=> L-Histidinol + Orthophosphate (R03013, EC 3.1.3.15). Catalysed by histidinol-phosphatase (PHP family): hisJ (FN924_09055).
Step 9: L-Histidinol => L-Histidinal. L-Histidinol + NAD+ <=> L-Histidinal + NADH + H+ (R03012, EC 1.1.1.23). Catalysed by histidinol dehydrogenase: hisD (FN924_09070).
Step 10: L-Histidinal => L-Histidine. L-Histidinal + H2O + NAD+ <=> L-Histidine + NADH + H+ (R01163, EC 1.1.1.23). Catalysed by histidinol dehydrogenase: hisD.

## Shikimate pathway, phosphoenolpyruvate + erythrose-4P => chorismate (module M00022, complete in this genome)
Step 1: Phosphoenolpyruvate + D-Erythrose 4-phosphate => 2-Dehydro-3-deoxy-D-arabino-heptonate 7-phosphate. Phosphoenolpyruvate + D-Erythrose 4-phosphate + H2O <=> 2-Dehydro-3-deoxy-D-arabino-heptonate 7-phosphate + Orthophosphate (R01826, EC 2.5.1.54). Catalysed by 3-deoxy-7-phosphoheptulonate synthase / chorismate mutase: aroF (FN924_12275).
Step 2: 2-Dehydro-3-deoxy-D-arabino-heptonate 7-phosphate => 3-Dehydroquinate. 2-Dehydro-3-deoxy-D-arabino-heptonate 7-phosphate <=> 3-Dehydroquinate + Orthophosphate (R03083, EC 4.2.3.4). Catalysed by 3-dehydroquinate synthase: FN924_09845.
Step 3: 3-Dehydroquinate => 3-Dehydroshikimate. 3-Dehydroquinate <=> 3-Dehydroshikimate + H2O (R03084, EC 4.2.1.10). Catalysed by 3-dehydroquinate dehydratase II: aroQ (FN924_10480).
Step 4: 3-Dehydroshikimate => Shikimate. Shikimate + NADP+ <=> 3-Dehydroshikimate + NADPH + H+ (R02413, EC 1.1.1.25). Catalysed by shikimate dehydrogenase: aroE (FN924_11055).
Step 5: Shikimate => Shikimate 3-phosphate. ATP + Shikimate <=> ADP + Shikimate 3-phosphate (R02412, EC 2.7.1.71). Catalysed by shikimate kinase: FN924_10540.
Step 6: Shikimate 3-phosphate => 5-O-(1-Carboxyvinyl)-3-phosphoshikimate. Phosphoenolpyruvate + Shikimate 3-phosphate <=> Orthophosphate + 5-O-(1-Carboxyvinyl)-3-phosphoshikimate (R03460, EC 2.5.1.19). Catalysed by 3-phosphoshikimate 1-carboxyvinyltransferase: aroA (FN924_09825).
Step 7: 5-O-(1-Carboxyvinyl)-3-phosphoshikimate => Chorismate. 5-O-(1-Carboxyvinyl)-3-phosphoshikimate <=> Chorismate + Orthophosphate (R01714, EC 4.2.3.5). Catalysed by chorismate synthase: aroC (FN924_09850).

## Glycolysis, core module involving three-carbon compounds (module M00002, complete in this genome)
Step 1: Glycerone phosphate <=> D-Glyceraldehyde 3-phosphate. D-Glyceraldehyde 3-phosphate <=> Glycerone phosphate (R01015, EC 5.3.1.1). Catalysed by triosephosphate isomerase (TIM): FN924_14045.
Step 2: D-Glyceraldehyde 3-phosphate <=> 3-Phospho-D-glyceroyl phosphate. D-Glyceraldehyde 3-phosphate + Orthophosphate + NAD+ <=> 3-Phospho-D-glyceroyl phosphate + NADH + H+ (R01061, EC 1.2.1.12, 1.2.1.59). Catalysed by glyceraldehyde 3-phosphate dehydrogenase (phosphorylating): gap (FN924_14055); glyceraldehyde-3-phosphate dehydrogenase (NAD(P)+) (phosphorylating): gap (FN924_06975). Alternatively: D-Glyceraldehyde 3-phosphate + Orthophosphate + NADP+ <=> 3-Phospho-D-glyceroyl phosphate + NADPH + H+ (R01063, EC 1.2.1.59). Catalysed by glyceraldehyde-3-phosphate dehydrogenase (NAD(P)+) (phosphorylating): gap.
Step 3: 3-Phospho-D-glyceroyl phosphate <=> 3-Phospho-D-glycerate. ATP + 3-Phospho-D-glycerate <=> ADP + 3-Phospho-D-glyceroyl phosphate (R01512, EC 2.7.2.3). Catalysed by phosphoglycerate kinase: FN924_14050.
Step 4: 3-Phospho-D-glycerate <=> 2-Phospho-D-glycerate. 2-Phospho-D-glycerate <=> 3-Phospho-D-glycerate (R01518, EC 5.4.2.11, 5.4.2.12). Catalysed by 2,3-bisphosphoglycerate-dependent phosphoglycerate mutase: FN924_08825, FN924_09485; 2,3-bisphosphoglycerate-independent phosphoglycerate mutase: FN924_14040.
Step 5: 2-Phospho-D-glycerate <=> Phosphoenolpyruvate. 2-Phospho-D-glycerate <=> Phosphoenolpyruvate + H2O (R00658, EC 4.2.1.11). Catalysed by enolase 1/2/3: FN924_14035.
Step 6: Phosphoenolpyruvate => Pyruvate. ATP + Pyruvate <=> ADP + Phosphoenolpyruvate (R00200, EC 2.7.1.40). Catalysed by pyruvate kinase: pyk (FN924_11980).

## Tryptophan biosynthesis, chorismate => tryptophan (module M00023, complete in this genome)
Step 1: Chorismate => Anthranilate. Chorismate + Ammonia <=> Anthranilate + Pyruvate + H2O (R00985, EC 4.1.3.27). Catalysed by anthranilate synthase component I: trpE (FN924_17345); anthranilate synthase component II: FN924_17340. Alternatively: Chorismate + L-Glutamine <=> Anthranilate + Pyruvate + L-Glutamate (R00986, EC 4.1.3.27). Catalysed by anthranilate synthase component I: trpE; anthranilate synthase component II: FN924_17340.
Step 2: Anthranilate => N-(5-Phospho-D-ribosyl)anthranilate. N-(5-Phospho-D-ribosyl)anthranilate + Diphosphate <=> Anthranilate + 5-Phospho-alpha-D-ribose 1-diphosphate (R01073, EC 2.4.2.18). Catalysed by anthranilate phosphoribosyltransferase: trpD (FN924_17335).
Step 3: N-(5-Phospho-D-ribosyl)anthranilate <=> 1-(2-Carboxyphenylamino)-1-deoxy-D-ribulose 5-phosphate (R03509, EC 5.3.1.24). Catalysed by phosphoribosylanthranilate isomerase: FN924_17325.
Step 4: 1-(2-Carboxyphenylamino)-1-deoxy-D-ribulose 5-phosphate => Indoleglycerol phosphate. 1-(2-Carboxyphenylamino)-1-deoxy-D-ribulose 5-phosphate <=> Indoleglycerol phosphate + CO2 + H2O (R03508, EC 4.1.1.48). Catalysed by indole-3-glycerol phosphate synthase: trpC (FN924_17330).
Step 5: Indoleglycerol phosphate => L-Tryptophan. L-Serine + Indoleglycerol phosphate <=> L-Tryptophan + D-Glyceraldehyde 3-phosphate + H2O (R02722, EC 4.2.1.20). Catalysed by tryptophan synthase alpha chain: FN924_17315; tryptophan synthase beta chain: trpB (FN924_17320).

## Threonine biosynthesis, aspartate => homoserine => threonine (module M00018, complete in this genome)
Step 1: L-Aspartate => 4-Phospho-L-aspartate. Reaction R00480 (dapG, FN924_10345), as in step 1 of module M00525.
Step 2: 4-Phospho-L-aspartate => L-Aspartate 4-semialdehyde. Reaction R02291 (asd), as in step 2 of module M00525.
Step 3: L-Aspartate 4-semialdehyde => L-Homoserine. L-Homoserine + NAD+ <=> L-Aspartate 4-semialdehyde + NADH + H+ (R01773, EC 1.1.1.3). Catalysed by homoserine dehydrogenase: FN924_12745, FN924_14080, FN924_17755. Alternatively: L-Homoserine + NADP+ <=> L-Aspartate 4-semialdehyde + NADPH + H+ (R01775, EC 1.1.1.3). Catalysed by homoserine dehydrogenase: FN924_12745, FN924_14080, FN924_17755.
Step 4: L-Homoserine => O-Phospho-L-homoserine. ATP + L-Homoserine <=> ADP + O-Phospho-L-homoserine (R01771, EC 2.7.1.39). Catalysed by homoserine kinase: FN924_12735.
Step 5: O-Phospho-L-homoserine => L-Threonine. O-Phospho-L-homoserine + H2O <=> L-Threonine + Orthophosphate (R01466, EC 4.2.3.1). Catalysed by threonine synthase: FN924_12740.

## Cysteine biosynthesis, methionine => cysteine (module M00609, complete in this genome)
Step 1: L-Methionine => S-Adenosyl-L-methionine. Orthophosphate + Diphosphate + S-Adenosyl-L-methionine <=> ATP + L-Methionine + H2O (R00177, EC 2.5.1.6). Catalysed by S-adenosylmethionine synthetase: FN924_12475.
Step 2: S-Adenosyl-L-methionine <=> S-Adenosyl-L-homocysteine (R10404, EC 2.1.1.-). Catalysed by putative AdoMet-dependent methyltransferase: FN924_05315.
Step 3: S-Adenosyl-L-homocysteine => S-Ribosyl-L-homocysteine. S-Adenosyl-L-homocysteine + H2O <=> S-Ribosyl-L-homocysteine + Adenine (R00194, EC 3.2.2.9). Catalysed by adenosylhomocysteine nucleosidase: mtnN (FN924_11120).
Step 4: S-Ribosyl-L-homocysteine => L-Homocysteine. S-Ribosyl-L-homocysteine <=> (S)-4,5-Dihydroxypentane-2,3-dione + L-Homocysteine (R01291, EC 4.4.1.21). Catalysed by S-ribosylhomocysteine lyase: FN924_05320.
Step 5: L-Homocysteine => L-Cystathionine. O-Acetyl-L-serine + L-Homocysteine <=> L-Cystathionine + Acetate (R10305, EC 2.5.1.134). Catalysed by cystathionine beta-synthase (O-acetyl-L-serine): cysK (FN924_05325).
Step 6: L-Cystathionine => L-Cysteine. L-Cystathionine + H2O <=> L-Cysteine + Ammonia + 2-Oxobutanoate (R01001, EC 4.4.1.1). Catalysed by cystathionine gamma-lyase / homocysteine desulfhydrase: FN924_05330.

## Ornithine biosynthesis, glutamate => ornithine (module M00028, complete in this genome)
Step 1: L-Glutamate => N-Acetyl-L-glutamate. Acetyl-CoA + L-Glutamate <=> CoA + N-Acetyl-L-glutamate (R00259, EC 2.3.1.1). Catalysed by glutamate N-acetyltransferase / amino-acid N-acetyltransferase: argJ (FN924_17540).
Step 2: N-Acetyl-L-glutamate => N-Acetyl-L-glutamate 5-phosphate. ATP + N-Acetyl-L-glutamate <=> ADP + N-Acetyl-L-glutamate 5-phosphate (R02649, EC 2.7.2.8). Catalysed by acetylglutamate kinase: argB (FN924_17535).
Step 3: N-Acetyl-L-glutamate 5-phosphate => N-Acetyl-L-glutamate 5-semialdehyde. N-Acetyl-L-glutamate 5-semialdehyde + Orthophosphate + NADP+ <=> N-Acetyl-L-glutamate 5-phosphate + NADPH + H+ (R03443, EC 1.2.1.38). Catalysed by N-acetyl-gamma-glutamyl-phosphate reductase: FN924_17545.
Step 4: N-Acetyl-L-glutamate 5-semialdehyde => N-Acetylornithine. N-Acetylornithine + 2-Oxoglutarate <=> N-Acetyl-L-glutamate 5-semialdehyde + L-Glutamate (R02283, EC 2.6.1.11). Catalysed by acetylornithine/N-succinyldiaminopimelate aminotransferase: FN924_17530.
Step 5: N-Acetylornithine => L-Ornithine. N-Acetylornithine + L-Glutamate <=> L-Ornithine + N-Acetyl-L-glutamate (R02282, EC 2.3.1.35). Catalysed by glutamate N-acetyltransferase / amino-acid N-acetyltransferase: argJ.

## Pentose phosphate pathway, non-oxidative phase, fructose-6P => ribose-5P (module M00007, complete in this genome)
Step 1: D-Fructose 6-phosphate + D-Glyceraldehyde 3-phosphate <=> D-Erythrose 4-phosphate + D-Xylulose 5-phosphate (R01067, EC 2.2.1.1). Catalysed by transketolase: tkt (FN924_08915).
Step 2: D-Erythrose 4-phosphate + D-Fructose 6-phosphate <=> Sedoheptulose 7-phosphate + D-Glyceraldehyde 3-phosphate. Sedoheptulose 7-phosphate + D-Glyceraldehyde 3-phosphate <=> D-Erythrose 4-phosphate + D-Fructose 6-phosphate (R08575, EC 2.2.1.2). Catalysed by transaldolase: fsa (FN924_16785).
Step 3: Sedoheptulose 7-phosphate + D-Glyceraldehyde 3-phosphate <=> D-Ribose 5-phosphate + D-Xylulose 5-phosphate (R01641, EC 2.2.1.1). Catalysed by transketolase: tkt.
Step 4: D-Xylulose 5-phosphate <=> D-Ribulose 5-phosphate. D-Ribulose 5-phosphate <=> D-Xylulose 5-phosphate (R01529, EC 5.1.3.1). Catalysed by ribulose-phosphate 3-epimerase: FN924_08110.
Step 5: D-Ribulose 5-phosphate <=> D-Ribose 5-phosphate. D-Ribose 5-phosphate <=> D-Ribulose 5-phosphate (R01056, EC 5.3.1.6). Catalysed by ribose 5-phosphate isomerase B: rpiB (FN924_16715).

## Proline biosynthesis, glutamate => proline (module M00015, complete in this genome)
Step 1: L-Glutamate => L-Glutamyl 5-phosphate. ATP + L-Glutamate <=> ADP + L-Glutamyl 5-phosphate (R00239, EC 2.7.2.11). Catalysed by glutamate 5-kinase: FN924_09175.
Step 2: L-Glutamyl 5-phosphate => L-Glutamate 5-semialdehyde. L-Glutamate 5-semialdehyde + Orthophosphate + NADP+ <=> L-Glutamyl 5-phosphate + NADPH + H+ (R03313, EC 1.2.1.41). Catalysed by glutamate-5-semialdehyde dehydrogenase: FN924_09180.
Step 3: L-Glutamate 5-semialdehyde => (S)-1-Pyrroline-5-carboxylate. L-Glutamate 5-semialdehyde <=> (S)-1-Pyrroline-5-carboxylate + H2O (R03314). Non-enzymatic.
Step 4: (S)-1-Pyrroline-5-carboxylate => L-Proline. L-Proline + NADP+ <=> (S)-1-Pyrroline-5-carboxylate + NADPH + H+ (R01251, EC 1.5.1.2). Catalysed by pyrroline-5-carboxylate reductase: proC (FN924_00090), FN924_01875.

## Arginine biosynthesis, ornithine => arginine (module M00844, complete in this genome)
Step 1: Carbamoyl phosphate + L-Ornithine => L-Citrulline. Carbamoyl phosphate + L-Ornithine <=> Orthophosphate + L-Citrulline (R01398, EC 2.1.3.3). Catalysed by ornithine carbamoyltransferase: argF (FN924_02010).
Step 2: L-Citrulline + L-Aspartate => N-(L-Arginino)succinate. ATP + L-Citrulline + L-Aspartate <=> AMP + Diphosphate + N-(L-Arginino)succinate (R01954, EC 6.3.4.5). Catalysed by argininosuccinate synthase: FN924_01990.
Step 3: N-(L-Arginino)succinate => L-Arginine + Fumarate. N-(L-Arginino)succinate <=> Fumarate + L-Arginine (R01086, EC 4.3.2.1). Catalysed by argininosuccinate lyase: argH (FN924_01995), argH (FN924_15405).

## Cysteine biosynthesis, serine => cysteine (module M00021, complete in this genome)
Step 1: L-Serine => O-Acetyl-L-serine. L-Serine + Acetyl-CoA <=> O-Acetyl-L-serine + CoA (R00586, EC 2.3.1.30). Catalysed by serine O-acetyltransferase: cysE (FN924_00650).
Step 2: O-Acetyl-L-serine + Hydrogen sulfide => L-Cysteine. O-Acetyl-L-serine + Hydrogen sulfide <=> L-Cysteine + Acetate (R00897, EC 2.5.1.47). Catalysed by cysteine synthase: cysK (FN924_00490), cysK (FN924_09200).

## Methionine biosynthesis, aspartate => homoserine => methionine (module M00017, partly present)
Step 1: L-Aspartate => 4-Phospho-L-aspartate. Reaction R00480 (dapG, FN924_10345), as in step 1 of module M00525.
Step 2: 4-Phospho-L-aspartate => L-Aspartate 4-semialdehyde. Reaction R02291 (asd), as in step 2 of module M00525.
Step 3: L-Aspartate 4-semialdehyde => L-Homoserine. Reaction R01773 (FN924_12745, FN924_14080, FN924_17755), as in step 3 of module M00018. Alternatively: Reaction R01775 (FN924_12745, FN924_14080, FN924_17755), as in step 3 of module M00018.
Step 4: L-Homoserine => O-Succinyl-L-homoserine. Succinyl-CoA + L-Homoserine <=> CoA + O-Succinyl-L-homoserine (R01777, EC 2.3.1.46). Catalysed by homoserine O-acetyltransferase/O-succinyltransferase: FN924_14110.
Step 5: O-Succinyl-L-homoserine => L-Cystathionine. O-Succinyl-L-homoserine + L-Cysteine <=> L-Cystathionine + Succinate (R03260, EC 2.5.1.48). Catalysed by cystathionine gamma-synthase: FN924_17765.
Step 6: From the product of step 3: L-Homoserine => O-Phospho-L-homoserine. Reaction R01771 (FN924_12735), as in step 4 of module M00018.
Step 7: O-Phospho-L-homoserine => L-Cystathionine. Reaction R13363. No gene is listed for this step.
Step 8: L-Cystathionine => L-Homocysteine. L-Cystathionine + H2O <=> L-Homocysteine + Ammonia + Pyruvate (R01286, EC 4.4.1.13). Catalysed by cysteine-S-conjugate beta-lyase: FN924_12620.
Step 9: L-Homocysteine => L-Methionine. Reaction R00946 or R04405. No gene is listed for this step.

## Phenylalanine biosynthesis, chorismate => phenylpyruvate => phenylalanine (module M00024, partly present)
Step 1: Chorismate <=> Prephenate (R01715, EC 5.4.99.5). Catalysed by chorismate mutase: aroH (FN924_09840); chorismate mutase: FN924_11375; 3-deoxy-7-phosphoheptulonate synthase / chorismate mutase: aroF.
Step 2: Prephenate => Phenylpyruvate. Prephenate <=> Phenylpyruvate + H2O + CO2 (R01373, EC 4.2.1.51). Catalysed by prephenate dehydratase: pheA (FN924_11370).
Step 3: Phenylpyruvate => L-Phenylalanine. L-Phenylalanine + 2-Oxoglutarate <=> Phenylpyruvate + L-Glutamate (R00694, EC 2.6.1.1, 2.6.1.9). Catalysed by aspartate aminotransferase: FN924_09700; histidinol-phosphate aminotransferase: FN924_09835.

## Tyrosine biosynthesis, chorismate => HPP => tyrosine (module M00025, partly present)
Step 1: Chorismate => Prephenate. Reaction R01715 (aroH, FN924_11375, aroF), as in step 1 of module M00024.
Step 2: Prephenate => 3-(4-Hydroxyphenyl)pyruvate. Prephenate + NAD+ <=> 3-(4-Hydroxyphenyl)pyruvate + CO2 + NADH + H+ (R01728, EC 1.3.1.12). Catalysed by prephenate dehydrogenase: FN924_09830.
Step 3: 3-(4-Hydroxyphenyl)pyruvate => L-Tyrosine. L-Tyrosine + 2-Oxoglutarate <=> 3-(4-Hydroxyphenyl)pyruvate + L-Glutamate (R00734, EC 2.6.1.1, 2.6.1.9). Catalysed by aspartate aminotransferase: FN924_09700; histidinol-phosphate aminotransferase: FN924_09835.

## Isoleucine biosynthesis, pyruvate => 2-oxobutanoate (module M00535, partly present)
Step 1: Pyruvate => (R)-2-Methylmalate. Reaction R07399. No gene is listed for this step.
Step 2: (R)-2-Methylmalate => 2-Methylmaleate. (R)-2-Methylmalate <=> 2-Methylmaleate + H2O (R03896, EC 4.2.1.35). Catalysed by 3-isopropylmalate/(R)-2-methylmalate dehydratase large subunit: leuC (FN924_07310); 3-isopropylmalate/(R)-2-methylmalate dehydratase small subunit: leuD (FN924_07305).
Step 3: 2-Methylmaleate => D-erythro-3-Methylmalate. 2-Methylmaleate + H2O <=> D-erythro-3-Methylmalate (R03898, EC 4.2.1.35). Catalysed by 3-isopropylmalate/(R)-2-methylmalate dehydratase large subunit: leuC; 3-isopropylmalate/(R)-2-methylmalate dehydratase small subunit: leuD.
Step 4: D-erythro-3-Methylmalate => 2-Oxobutanoate. 2-Oxobutanoate + CO2 + NADH + H+ <=> D-erythro-3-Methylmalate + NAD+ (R00994, EC 1.1.1.85). Catalysed by 3-isopropylmalate dehydrogenase: leuB (FN924_07315).

## Serine biosynthesis, glycerate-3P => serine (module M00020, partly present)
Step 1: 3-Phospho-D-glycerate <=> 3-Phosphonooxypyruvate. 3-Phospho-D-glycerate + NAD+ <=> 3-Phosphonooxypyruvate + NADH + H+ (R01513, EC 1.1.1.95). Catalysed by D-3-phosphoglycerate dehydrogenase / 2-oxoglutarate reductase: FN924_18650.
Step 2: 3-Phosphonooxypyruvate <=> O-Phospho-L-serine. Reaction R04173. No gene is listed for this step.
Step 3: O-Phospho-L-serine => L-Serine. O-Phospho-L-serine + H2O <=> L-Serine + Orthophosphate (R00582, EC 3.1.3.3). Catalysed by phosphoserine phosphatase: FN924_18645.

## Formaldehyde assimilation, ribulose monophosphate pathway (module M00345, partly present)
Step 1: D-Ribulose 5-phosphate + Formaldehyde <=> D-arabino-Hex-3-ulose 6-phosphate. Reaction R05338. No gene is listed for this step.
Step 2: D-arabino-Hex-3-ulose 6-phosphate <=> D-Fructose 6-phosphate. Reaction R05339. No gene is listed for this step.
Step 3: D-Fructose 6-phosphate <=> D-Fructose 1,6-bisphosphate. ATP + D-Fructose 6-phosphate <=> ADP + D-Fructose 1,6-bisphosphate (R00756, EC 2.7.1.11). Catalysed by 6-phosphofructokinase 1: pfkA (FN924_11985).
Step 4: D-Fructose 1,6-bisphosphate <=> D-Glyceraldehyde 3-phosphate. D-Fructose 1,6-bisphosphate <=> Glycerone phosphate + D-Glyceraldehyde 3-phosphate (R01068, EC 4.1.2.13). Catalysed by fructose-bisphosphate aldolase, class II: FN924_16790.

## Citrate cycle, first carbon oxidation, oxaloacetate => 2-oxoglutarate (module M00010, partly present)
Step 1: Oxaloacetate + Acetyl-CoA => Citrate. Citrate + CoA <=> Acetyl-CoA + H2O + Oxaloacetate (R00351, EC 2.3.3.1, 2.3.3.5). Catalysed by citrate synthase: FN924_01810, citZ (FN924_11960).
Step 2: Citrate => Isocitrate. Reaction R01325 then R01900 or R01324. No gene is listed for this step.
Step 3: Isocitrate => 2-Oxoglutarate. Isocitrate + NADP+ <=> Oxalosuccinate + NADPH + H+ (R01899, EC 1.1.1.42). Catalysed by isocitrate dehydrogenase: FN924_11955. Then: Oxalosuccinate <=> 2-Oxoglutarate + CO2 (R00268, EC 1.1.1.42). Catalysed by isocitrate dehydrogenase: FN924_11955. Alternatively: Isocitrate + NADP+ <=> 2-Oxoglutarate + CO2 + NADPH + H+ (R00267, EC 1.1.1.42). Catalysed by isocitrate dehydrogenase: FN924_11955.

## Further reactions
  N-Succinyl-2-L-amino-6-oxoheptanedioate => N-Succinyl-LL-2,6-diaminoheptanedioate. N-Succinyl-LL-2,6-diaminoheptanedioate + 2-Oxoglutarate <=> N-Succinyl-2-L-amino-6-oxoheptanedioate + L-Glutamate (R04475, EC 2.6.1.17). Catalysed by acetylornithine/N-succinyldiaminopimelate aminotransferase: FN924_17530.
  L-Threonine => 2-Oxobutanoate. L-Threonine <=> 2-Oxobutanoate + Ammonia (R00996, EC 4.3.1.19). Catalysed by threonine dehydratase: ilvA (FN924_09220).
  L-Arginine => L-Ornithine + Urea. L-Arginine + H2O <=> L-Ornithine + Urea (R00551, EC 3.5.3.1). Catalysed by arginase: rocF (FN924_01050).
  L-Arogenate => L-Phenylalanine. L-Arogenate <=> L-Phenylalanine + H2O + CO2 (R00691, EC 4.2.1.51). Catalysed by prephenate dehydratase: pheA.
  D-Ribose 5-phosphate => 5-Phospho-alpha-D-ribose 1-diphosphate. ATP + D-Ribose 5-phosphate <=> AMP + 5-Phospho-alpha-D-ribose 1-diphosphate (R01049, EC 2.7.6.1). Catalysed by ribose-phosphate pyrophosphokinase: FN924_00350, FN924_15155.
  L-Aspartate 4-semialdehyde => L-2,4-Diaminobutanoate. L-Glutamate + L-Aspartate 4-semialdehyde <=> 2-Oxoglutarate + L-2,4-Diaminobutanoate (R06977, EC 2.6.1.76). Catalysed by diaminobutyrate-2-oxoglutarate transaminase: ectB (FN924_01730).
  3-Methyl-2-oxobutanoic acid => alpha-Isopropylmalate. alpha-Isopropylmalate + CoA <=> Acetyl-CoA + 3-Methyl-2-oxobutanoic acid + H2O (R01213, EC 2.3.3.13). Catalysed by 2-isopropylmalate synthase: FN924_07320.
  alpha-Isopropylmalate => (2R,3S)-3-Isopropylmalate. (2R,3S)-3-Isopropylmalate <=> alpha-Isopropylmalate (R10170, EC 4.2.1.33). Catalysed by 3-isopropylmalate/(R)-2-methylmalate dehydratase large subunit: leuC; 3-isopropylmalate/(R)-2-methylmalate dehydratase small subunit: leuD.
  (2R,3S)-3-Isopropylmalate => 4-Methyl-2-oxopentanoate. (2R,3S)-3-Isopropylmalate + NAD+ <=> 4-Methyl-2-oxopentanoate + CO2 + NADH + H+ (R10052, EC 1.1.1.85). Catalysed by 3-isopropylmalate dehydrogenase: leuB.
  L-Aspartate <=> Oxaloacetate. L-Aspartate + 2-Oxoglutarate <=> Oxaloacetate + L-Glutamate (R00355, EC 2.6.1.1). Catalysed by aspartate aminotransferase: FN924_09700.
  L-Aspartate => L-Asparagine. ATP + L-Aspartate + L-Glutamine + H2O <=> AMP + Diphosphate + L-Asparagine + L-Glutamate (R00578, EC 6.3.5.4). Catalysed by asparagine synthase (glutamine-hydrolysing): asnB (FN924_06010), asnB (FN924_12470).
  L-Glutamate => L-Glutamine. ATP + L-Glutamate + Ammonia <=> ADP + Orthophosphate + L-Glutamine (R00253, EC 6.3.1.2). Catalysed by glutamine synthetase: glnA (FN924_08860).
  L-Glutamine => L-Glutamate. 2 L-Glutamate + NADP+ <=> L-Glutamine + 2-Oxoglutarate + NADPH + H+ (R00114, EC 1.4.1.13). Catalysed by glutamate synthase (NADPH) large chain: gltB (FN924_09130); glutamate synthase (NADPH) small chain: gltD (FN924_09135).
  L-Threonine <=> Glycine. L-Threonine <=> Glycine + Acetaldehyde (R00751, EC 4.1.2.48). Catalysed by threonine aldolase: ltaE (FN924_01785).
  Glycine <=> L-Serine. 5,10-Methylenetetrahydrofolate + Glycine + H2O <=> Tetrahydrofolate + L-Serine (R00945, EC 2.1.2.1). Catalysed by glycine hydroxymethyltransferase: FN924_16705.
  L-Serine => Pyruvate. L-Serine <=> Pyruvate + Ammonia (R00220, EC 4.3.1.17, 4.3.1.19). Catalysed by L-serine dehydratase: sdaAB (FN924_08140), sdaAA (FN924_08145); threonine dehydratase: ilvA.
  (S)-1-Pyrroline-5-carboxylate => L-Proline. L-Proline + NAD+ <=> (S)-1-Pyrroline-5-carboxylate + NADH + H+ (R01248, EC 1.5.1.2). Catalysed by pyrroline-5-carboxylate reductase: proC, FN924_01875.
  O-Phospho-L-serine => L-Cysteine. O-Phospho-L-serine + Hydrogen sulfide <=> L-Cysteine + Orthophosphate (R07274, EC 2.5.1.47). Catalysed by cysteine synthase: cysK.
  L-Histidinol => L-Histidine. L-Histidinol + 2 NAD+ + H2O <=> L-Histidine + 2 NADH + 2 H+ (R01158, EC 1.1.1.23). Catalysed by histidinol dehydrogenase: hisD.
  L-Leucine <=> 4-Methyl-2-oxopentanoate. L-Leucine + 2-Oxoglutarate <=> 4-Methyl-2-oxopentanoate + L-Glutamate (R01090, EC 2.6.1.42). Catalysed by branched-chain amino acid aminotransferase: ilvE, FN924_09140.

## Modules complete in this genome
  Valine/isoleucine biosynthesis, pyruvate => valine / 2-oxobutanoate => isoleucine (M00019)
  Cysteine biosynthesis, serine => cysteine (M00021)
  Shikimate pathway, phosphoenolpyruvate + erythrose-4P => chorismate (M00022)
  Tryptophan biosynthesis, chorismate => tryptophan (M00023)
  Histidine biosynthesis, PRPP => histidine (M00026)
  Ornithine biosynthesis, glutamate => ornithine (M00028)
  Ectoine biosynthesis, aspartate => ectoine (M00033)
  Glycolysis, core module involving three-carbon compounds (M00002)
  PRPP biosynthesis, ribose-5P => PRPP (M00005)
  Lysine biosynthesis, acetyl-DAP pathway, aspartate => lysine (M00525)
  Pentose phosphate pathway, non-oxidative phase, fructose-6P => ribose-5P (M00007)
  Proline biosynthesis, glutamate => proline (M00015)
  Threonine biosynthesis, aspartate => homoserine => threonine (M00018)
  Isoleucine biosynthesis, threonine => 2-oxobutanoate => isoleucine (M00570)
  Leucine biosynthesis, 2-oxoisovalerate => 2-oxoisocaproate (M00432)
  Cysteine biosynthesis, methionine => cysteine (M00609)
  Arginine biosynthesis, ornithine => arginine (M00844)
